De Novo Triacylglycerol Biosynthesis TG(16:1(9Z)/22:5(7Z,10Z,13Z,16Z,19Z)/20:2(11Z,14Z)) (SMP0032925, PW033827)

Organism: Homo sapiens
Category: Metabolic

Summary:
A triglyceride (TG, triacylglycerol, TAG, or triacylglyceride) is an ester derived from glycerol and three fatty acids. Triglycerides are the main constituents of body fat in humans and other animals, as well as vegetable fat. They are also present in the blood to enable the bidirectional transference of adipose fat and blood glucose from the liver, and are a major component of human skin oils. (Wikipedia) De novo biosynthesis of triglycerides is also known as the phosphatidic acid pathway, and it is mainly associated with the liver and adipose tissue. All membrane-localized enzymes are coloured dark green in the image. First, dihydroxyacetone phosphate (or glycerone phosphate) from glycolysis is used by the cytosolic enzyme glycerol-3-phosphate dehydrogenase [NAD(+)] to synthesize sn-glycerol 3-phosphate. Second, the mitochondrial outer membrane enzyme glycerol-3-phosphate acyltransferase esterifies an acyl-group to the sn-1 position of sn-glycerol 3-phosphate to form 1-acyl-sn-glycerol 3-phosphate (lysophosphatidic acid or LPA). The next three steps are localized to the endoplasmic reticulum membrane. The enzyme 1-acyl-sn-glycerol-3-phosphate acyltransferase converts LPA into phosphatidic acid (1,2-diacyl-sn-glycerol 3-phosphate) by esterifying an acyl-group to the sn-2 position of the glycerol backbone. Next, magnesium-dependent phosphatidate phosphatase catalyzes the conversion of phosphatidic acid into diacylglycerol. Last, the enzyme diacylglycerol O-acyltransferase synthesizes triacylglycerol from diacylglycerol and a fatty acyl-CoA.

Reactions:
1. NADH + Dihydroxyacetone phosphate + Hydrogen Ion => NAD + Glycerol 3-phosphate; catalysed by Glycerol-3-phosphate dehydrogenase [NAD(+)], cytoplasmic (GPD1)
2. Palmitoleyl-CoA + Glycerol 3-phosphate => Coenzyme A + LPA(16:1(9Z)/0:0); catalysed by Glycerol-3-phosphate acyltransferase 1, mitochondrial (GPAM)
3. Clupanodonoyl-CoA + LPA(16:1(9Z)/0:0) => Coenzyme A + PA(16:1(9Z)/22:5(7Z,10Z,13Z,16Z,19Z)); catalysed by 1-acyl-sn-glycerol-3-phosphate acyltransferase alpha (AGPAT1)
4. Water + PA(16:1(9Z)/22:5(7Z,10Z,13Z,16Z,19Z)) => DG(16:1(9Z)/22:5(7Z,10Z,13Z,16Z,19Z)/0:0) + Phosphate; catalysed by Phosphatidate phosphatase LPIN1 (LPIN1)
5. DG(16:1(9Z)/22:5(7Z,10Z,13Z,16Z,19Z)/0:0) + Eicosadienoyl-CoA => Coenzyme A + TG(16:1(9Z)/22:5(7Z,10Z,13Z,16Z,19Z)/20:2(11Z,14Z)); catalysed by Diacylglycerol O-acyltransferase 1 (DGAT1)

Linked pathways:
Glycolysis via Dihydroxyacetone phosphate

Proteins:
Glycerol-3-phosphate acyltransferase 1, mitochondrial (GPAM, Q9HCL2); Glycerol-3-phosphate dehydrogenase [NAD(+)], cytoplasmic (GPD1, P21695); 1-acyl-sn-glycerol-3-phosphate acyltransferase alpha (AGPAT1, Q99943); Diacylglycerol O-acyltransferase 1 (DGAT1, O75907); Phosphatidate phosphatase LPIN1 (LPIN1, Q14693)

Metabolites:
Clupanodonoyl-CoA; Coenzyme A; DG(16:1(9Z)/22:5(7Z,10Z,13Z,16Z,19Z)/0:0); Dihydroxyacetone phosphate; Eicosadienoyl-CoA; Glycerol 3-phosphate; Hydrogen Ion; LPA(16:1(9Z)/0:0); NAD; NADH; PA(16:1(9Z)/22:5(7Z,10Z,13Z,16Z,19Z)); Palmitoleyl-CoA; Phosphate; TG(16:1(9Z)/22:5(7Z,10Z,13Z,16Z,19Z)/20:2(11Z,14Z)); Water

References:
PMID 18238778, PMID 21873652, PMID 16214399, PMID 8944226, PMID 24549054, PMID 7772607, PMID 14702039, PMID 17974005